Terpenoid backbone biosynthesis in Streptomyces coelicolor A3(2)
Subsystem of modelS (sulheim/iKS1317), a genome-scale metabolic model of Streptomyces coelicolor A3(2). It holds 4 reactions and 3 genes.
The model file names no subsystems; reactions are grouped by the subsystem or pathway that their identifiers have in BiGG, VMH, KEGG or MetaCyc, so a group may be only a fragment of its pathway.

1. hydroxymethylglutaryl-CoA lyase, EC 4.1.3.4
   Hydroxymethylglutaryl-CoA -> Acetoacetate + Acetyl-CoA  (cytoplasm)
   Genes: SCO2778
   Rhea 24407; KEGG R01360; MetaNetX MNXR2984

2. isopentenyl-diphosphate:ferredoxin oxidoreductase, EC 1.17.7.4
   2 Reduced ferredoxin + 1-hydroxy-2-methyl-2-(E)-butenyl 4-diphosphate + 2 H+ <-> 2 Oxidized ferredoxin + H2O + Isopentenyl diphosphate  (cytoplasm)
   Genes: ispH
   KEGG R05884; MetaNetX MNXR109914

3. geranylgeranyltranstransferase, EC 2.5.1.81
   Geranylgeranyl diphosphate + Isopentenyl diphosphate -> all-trans-Pentaprenyl diphosphate + Diphosphate  (cytoplasm)
   Genes: SCD20.01
   Rhea 25697; KEGG R07475; MetaNetX MNXR81555

4. trans-pentaprenyltranstransferase, EC 2.5.1.-
   Isopentenyl diphosphate + all-trans-Pentaprenyl diphosphate -> all-trans-Hexaprenyl diphosphate + Diphosphate  (cytoplasm)
   Genes: SCD20.01
   Rhea 22635; KEGG R05613; MetaNetX MNXR103150

Genes: SCD20.01, SCO2778, ispH